A KEGG organism pathway
Organism: Bradyrhizobium sp. I71 (Prokaryotes > Bacteria > Alphaproteobacteria > Bradyrhizobium)
Projected from a reference pathway through KEGG orthologs, so not all of it need apply to this organism.
Only part of this genome's gene assignments is listed here.

Genes
- pnp (FJV43_16005): polyribonucleotide nucleotidyltransferase [K00962; EC 2.7.7.8]
- ruvC (FJV43_11925): crossover junction endodeoxyribonuclease RuvC [K01159; EC 3.1.21.10]
- FJV43_23230: DNA primase [K02316; EC 2.7.7.101]
- polA (FJV43_14310): DNA polymerase I [K02335; EC 2.7.7.7]
- dnaE (FJV43_00120): DNA polymerase III subunit alpha [K02337; EC 2.7.7.7]
- FJV43_14205: DNA polymerase III subunit gamma/tau [K02343; EC 2.7.7.7]
- ruvA (FJV43_11920): Holliday junction branch migration protein RuvA [K03550]
- ruvB (FJV43_11915): holliday junction DNA helicase RuvB [K03551; EC 5.6.2.4]
- recA (FJV43_04815): recombination protein RecA [K03553]
- recO (FJV43_00900): DNA repair protein RecO (recombination protein O) [K03584]
- recF (FJV43_15755): DNA replication and repair protein RecF [K03629]
- recN (FJV43_09365): DNA repair protein RecN (Recombination protein N) [K03631]
- recQ (FJV43_19760): ATP-dependent DNA helicase RecQ [K03654; EC 5.6.2.4]
- recG (FJV43_36170): ATP-dependent DNA helicase RecG [K03655; EC 5.6.2.4]
- recJ (FJV43_34755): single-stranded-DNA-specific exonuclease [K07462; EC 3.1.-.-]
- addA (FJV43_16140): ATP-dependent helicase/nuclease subunit A [K16898; EC 5.6.2.4, 3.1.-.-]
- addB (FJV43_16135): ATP-dependent helicase/nuclease subunit B [K16899; EC 5.6.2.4, 3.1.-.-]

This pathway is Homologous recombination - Bradyrhizobium sp. I71.
KEGG pathway brai03440
Class: Genetic Information Processing > Replication and repair
